Pseudomonas_GM17_pacbio.gbk_genome_proteins_newids (pranjan77/syncom_tests): Fatty Acid Metabolism
Organism: an organism or community that the file does not name
19 reactions and 1 gene.
The model file names no subsystems; reactions are grouped by the subsystem or pathway that their identifiers have in BiGG, VMH, KEGG or MetaCyc, so a group may be only a fragment of its pathway.

reaction | equation | compartment | EC | gene rule | PMID
FAD_1 | Coenzyme A + Flavin adenine dinucleotide oxidized + Nicotinamide adenine dinucleotide + Octacosanoyl-CoA + 2 H+ -> Acetyl-CoA + Flavin adenine dinucleotide reduced + Hexsanoyl-CoA + Nicotinamide adenine dinucleotide - reduced | cytosol | - | - | -
FAD_2 | Coenzyme A + Flavin adenine dinucleotide oxidized + Hexsanoyl-CoA + Nicotinamide adenine dinucleotide + 2 H+ -> Acetyl-CoA + Flavin adenine dinucleotide reduced + Nicotinamide adenine dinucleotide - reduced + Tetsanoyl-CoA | cytosol | - | - | -
FAD_3 | Coenzyme A + Flavin adenine dinucleotide oxidized + Nicotinamide adenine dinucleotide + Tetsanoyl-CoA + 2 H+ -> Acetyl-CoA + Docosanoyl-CoA + Flavin adenine dinucleotide reduced + Nicotinamide adenine dinucleotide - reduced | cytosol | - | - | -
FAD_4 | Coenzyme A + Docosanoyl-CoA + Flavin adenine dinucleotide oxidized + Nicotinamide adenine dinucleotide + 2 H+ -> Acetyl-CoA + 1-eicosanoyl-CoA + Flavin adenine dinucleotide reduced + Nicotinamide adenine dinucleotide - reduced | cytosol | - | - | -
FAD_5 | Coenzyme A + 1-eicosanoyl-CoA + Flavin adenine dinucleotide oxidized + Nicotinamide adenine dinucleotide + 2 H+ -> Acetyl-CoA + Flavin adenine dinucleotide reduced + Nicotinamide adenine dinucleotide - reduced + Octadecanoyl-CoA | cytosol | - | - | -
FAD_6 | Coenzyme A + Flavin adenine dinucleotide oxidized + Nicotinamide adenine dinucleotide + Octadecanoyl-CoA + 2 H+ -> Acetyl-CoA + Flavin adenine dinucleotide reduced + Hexadecanoyl-CoA + Nicotinamide adenine dinucleotide - reduced | cytosol | - | - | -
FAD_7 | Coenzyme A + Flavin adenine dinucleotide oxidized + Hexadecanoyl-CoA + Nicotinamide adenine dinucleotide + 2 H+ -> Acetyl-CoA + Flavin adenine dinucleotide reduced + Nicotinamide adenine dinucleotide - reduced + Tetradecanoyl-CoA (n-C14:0CoA) | cytosol | - | - | -
TAGLIPA160ex: Triacylglycerol lipase  extracellular hexadecanoate | H2O + Triacylglycerol hexadecanoate -> 1,2-Diacyl-sn-glycerol (dihexadecanoyl, n-C16:0) + H+ + Hexadecanoate (n-C16:0) | extracellular space | - | Pseudomonas_GM17_pacbio_PROKKA_01265 | -
DAGLIPA160ex: Diacyl sn glycerol lipase  extracellular hexadecanoate | 1,2-Diacyl-sn-glycerol (dihexadecanoyl, n-C16:0) + H2O -> 1 Acyl sn glycerol hexadecanoate + H+ + Hexadecanoate (n-C16:0) | extracellular space | - | Pseudomonas_GM17_pacbio_PROKKA_01265 | -
MAGLIPA160ex: Acylglycerol lipase  extracellular hexadecanoate | 1 Acyl sn glycerol hexadecanoate + H2O -> Glycerol + H+ + Hexadecanoate (n-C16:0) | extracellular space | - | Pseudomonas_GM17_pacbio_PROKKA_01265 | -
TAGLIPA180ex: Triacylglycerol lipase  extracellular octadecanoate | H2O + Triacylglycerol octadecanoate -> 1,2-Diacyl-sn-glycerol (dioctadecanoyl, n-C18:0) + H+ + Octadecanoate (n-C18:0) | extracellular space | - | Pseudomonas_GM17_pacbio_PROKKA_01265 | -
DAGLIPA180ex: Diacyl sn glycerol lipase  extracellular octadecanoate | 1,2-Diacyl-sn-glycerol (dioctadecanoyl, n-C18:0) + H2O -> 1 Acyl sn glycerol octadecanoate + H+ + Octadecanoate (n-C18:0) | extracellular space | - | Pseudomonas_GM17_pacbio_PROKKA_01265 | -
MAGLIPA180ex: Acylglycerol lipase  extracellular octadecanoate | 1 Acyl sn glycerol octadecanoate + H2O -> Glycerol + H+ + Octadecanoate (n-C18:0) | extracellular space | - | Pseudomonas_GM17_pacbio_PROKKA_01265 | -
TAGLIPA181d9ex: Triacylglycerol lipase  extracellular nC181d9 | H2O + Triacylglycerol nC181d9 -> 1 2 Diacyl sn glycerol nC181d9 + H+ + Octadecenoate (n-C18:1) | extracellular space | - | Pseudomonas_GM17_pacbio_PROKKA_01265 | -
DAGLIPA181d9ex: Diacyl sn glycerol lipase  extracellular nC181d9 | 1 2 Diacyl sn glycerol nC181d9 + H2O -> 1 Acyl sn glycerol nC181d9 + H+ + Octadecenoate (n-C18:1) | extracellular space | - | Pseudomonas_GM17_pacbio_PROKKA_01265 | -
MAGLIPA181d9ex: Acylglycerol lipase  extracellular nC181d9 | 1 Acyl sn glycerol nC181d9 + H2O -> Glycerol + H+ + Octadecenoate (n-C18:1) | extracellular space | - | Pseudomonas_GM17_pacbio_PROKKA_01265 | -
TAGLIPA182d9d12: Triacylglycerol lipase  extracellular nC181d9d12 | H2O + Triacylglycerol nC182d9d12 -> 1 2 Diacyl sn glycerol nC182d9d12 + H+ + Linoleic acid (all cis C18:2) n-6 | extracellular space | - | Pseudomonas_GM17_pacbio_PROKKA_01265 | -
DAGLIPA182d9d12ex: Diacyl sn glycerol lipase  extracellular nC181d9d12 | 1 2 Diacyl sn glycerol nC182d9d12 + H2O -> 1 Acyl sn glycerol nC182d9d12 + H+ + Linoleic acid (all cis C18:2) n-6 | extracellular space | - | Pseudomonas_GM17_pacbio_PROKKA_01265 | -
MAGLIPA182d9d12ex: Acylglycerol lipase  extracellular nC181d9d12 | 1 Acyl sn glycerol nC182d9d12 + H2O -> Glycerol + H+ + Linoleic acid (all cis C18:2) n-6 | extracellular space | - | Pseudomonas_GM17_pacbio_PROKKA_01265 | -